# Toluene degradation - Pseudomonas sp. AN-1
KEGG pathway psao00623
Organism: Pseudomonas sp. AN-1 (Prokaryotes > Bacteria > other Gammaproteobacteria > Pseudomonas)
Projected from a reference pathway through KEGG orthologs, so not all of it need apply to this organism.
Only part of this genome's gene assignments is listed here.
Class: Metabolism > Xenobiotics biodegradation and metabolism

Reactions:
- Toluene => o-Cresol. Toluene + Oxygen + NADH + H+ <=> o-Cresol + NAD+ + H2O (R03560, EC 1.14.13.243). Catalysed by phenol/toluene 2-monooxygenase (NADH) P3/A3: SK095_02875; phenol/toluene 2-monooxygenase (NADH) P1/A1: SK095_02885; phenol/toluene 2-monooxygenase (NADH) P2/A2: SK095_02880; phenol/toluene 2-monooxygenase (NADH) P4/A4: SK095_02870; phenol/toluene 2-monooxygenase (NADH) P5/A5: SK095_02865.
- o-Cresol => 2,3-Dihydroxytoluene. o-Cresol + Oxygen + NADH + H+ <=> 2,3-Dihydroxytoluene + NAD+ + H2O (R03608, EC 1.14.13.243). Catalysed by phenol/toluene 2-monooxygenase (NADH) P3/A3: SK095_02875; phenol/toluene 2-monooxygenase (NADH) P1/A1: SK095_02885; phenol/toluene 2-monooxygenase (NADH) P2/A2: SK095_02880; phenol/toluene 2-monooxygenase (NADH) P4/A4: SK095_02870; phenol/toluene 2-monooxygenase (NADH) P5/A5: SK095_02865.
- 3-Cresol => 2,3-Dihydroxytoluene. 3-Cresol + Oxygen + NADPH + H+ <=> 2,3-Dihydroxytoluene + NADP+ + H2O (R03566, EC 1.14.13.7). Catalysed by phenol 2-monooxygenase (NADPH): SK095_20315.
